Path2Models BMID000000141422: Valine, leucine and isoleucine biosynthesis
Organism: Acidovorax ebreus (strain TPSY)
24 reactions and 30 genes.
The model assigns no subsystems; reactions are grouped by the KEGG pathway of their KEGG reaction, so a group may be only a fragment of its pathway. Arrows are two-way because the pipeline did not curate directions.

reaction | equation | compartment | EC | gene rule | PMID
R03898 | H2O + citraconate(2-) <=> D-erythro-3-methylmalate(2-) | intracellular | 4.2.1.35 | Dtpsy_2582 or Dtpsy_2585 | -
(2R,3S)-3-methylmalate:NAD+ oxidoreductase | NADH(2-) + CO(2) + 2-oxobutanoate <=> D-erythro-3-methylmalate(2-) + NAD(+) | intracellular | 1.1.1.85, 1.1.1.n5 | Dtpsy_2586 | -
3-Isopropylmalate:NAD+ oxidoreductase | H(+) + NADH(2-) + (2S)-2-isopropyl-3-oxosuccinate(2-) <=> NAD(+) + (2R,3S)-3-isopropylmalate(2-) | intracellular | 1.1.1.85 | Dtpsy_2586 or MetaCyc_GHOO_2629_MONOMER | -
3-Isopropylmalate hydro-lyase | (2R,3S)-3-isopropylmalate(2-) <=> 2-isopropylmaleate(2-) + H2O | intracellular | 4.2.1.33 | Dtpsy_2582 or Dtpsy_2585 or MetaCyc_GHOO_2625_MONOMER or MetaCyc_GHOO_2628_MONOMER | -
2-Isopropylmalate hydro-lyase | (2S)-2-isopropylmalate(2-) <=> 2-isopropylmaleate(2-) + H2O | intracellular | 4.2.1.33 | Dtpsy_2582 or Dtpsy_2585 or MetaCyc_GHOO_2625_MONOMER or MetaCyc_GHOO_2628_MONOMER | -
L-leucine:NAD+ oxidoreductase (deaminating) | H(+) + NADH(2-) + NH4(+) + 4-methyl-2-oxopentanoate <=> L-leucine zwitterion + H2O + NAD(+) | intracellular | 1.4.1.9 | Dtpsy_0201 | -
L-Leucine:2-oxoglutarate aminotransferase | 4-methyl-2-oxopentanoate + L-glutamate <=> L-leucine zwitterion + 2-oxoglutarate | intracellular | 2.6.1.42, 2.6.1.6, 2.6.1.67 | Dtpsy_0201 or MetaCyc_GHOO_201_MONOMER | -
L-Valine:2-oxoglutarate aminotransferase | 3-methyl-2-oxobutanoate + L-glutamate <=> L-valine zwitterion + 2-oxoglutarate | intracellular | 2.6.1.42, 2.6.1.6 | Dtpsy_0201 or Dtpsy_2560 or MetaCyc_GHOO_201_MONOMER | -
L-Isoleucine:2-oxoglutarate aminotransferase | 2-oxoglutarate + L-isoleucine zwitterion <=> (S)-3-methyl-2-oxovalerate + L-glutamate | intracellular | 2.6.1.42, 2.6.1.67 | Dtpsy_0201 or MetaCyc_GHOO_201_MONOMER | -
(R)-2,3-Dihydroxy-3-methylpentanoate hydro-lyase | H2O + (S)-3-methyl-2-oxovalerate <=> (2R,3R)-2,3-dihydroxy-3-methylpentanoate | intracellular | 4.2.1.9 | Dtpsy_0987 or Dtpsy_0988 or MetaCyc_GHOO_995_MONOMER or MetaCyc_GHOO_996_MONOMER | -
(R)-2,3-Dihydroxy-3-methylpentanoate:NADP+ oxidoreductase (isomerizing) | H(+) + (R)-3-hydroxy-3-methyl-2-oxopentanoate + NADPH <=> (2R,3R)-2,3-dihydroxy-3-methylpentanoate + NADP(+) | intracellular | 1.1.1.86 | Dtpsy_1951 | -
(R)-2,3-Dihydroxy-3-methylbutanoate:NADP+ oxidoreductase (isomerizing) | H(+) + 3-hydroxy-3-methyl-2-oxobutanoate + NADPH <=> NADP(+) + 2,3-dihydroxy-3-methylbutanoate | intracellular | 1.1.1.86 | Dtpsy_1951 | -
2,3-Dihydroxy-3-methylbutanoate hydro-lyase | 2,3-dihydroxy-3-methylbutanoate <=> H2O + 3-methyl-2-oxobutanoate | intracellular | 4.2.1.9 | Dtpsy_0987 or Dtpsy_0988 or MetaCyc_GHOO_995_MONOMER or MetaCyc_GHOO_996_MONOMER | -
acetyl-CoA:3-methyl-2-oxobutanoate C-acetyltransferase (thioester-hydrolysing, carboxymethyl-forming) | H2O + acetyl-CoA(4-) + 3-methyl-2-oxobutanoate <=> H(+) + CoA + (2S)-2-isopropylmalate(2-) | intracellular | 2.3.3.13, 4.1.3.12 | Dtpsy_1948 or Dtpsy_1949 or MetaCyc_GHOO_1980_MONOMER or MetaCyc_GHOO_1981_MONOMER | -
L-Valine:pyruvate aminotransferase | 3-methyl-2-oxobutanoate + L-alanine zwitterion <=> L-valine zwitterion + pyruvate | intracellular | 2.6.1.66 | Dtpsy_2560 or Dtpsy_0201 | -
pyruvate:2-oxobutanoate acetaldehydetransferase (decarboxylating) | H(+) + 2-oxobutanoate + pyruvate <=> (S)-2-hydroxy-2-ethyl-3-oxobutanoate + CO(2) | intracellular | 2.2.1.6, 4.1.3.18 | Dtpsy_1340 or Dtpsy_1952 or Dtpsy_1953 or Dtpsy_2811 or MetaCyc_GHOO_1984_MONOMER or MetaCyc_GHOO_1985_MONOMER | -
(S)-2-Aceto-2-hydroxybutanoate:NADP+ oxidoreductase (isomerizing) | (S)-2-hydroxy-2-ethyl-3-oxobutanoate <=> (R)-3-hydroxy-3-methyl-2-oxopentanoate | intracellular | 1.1.1.86, 5.4.99.3 | Dtpsy_1951 | -
pyruvate:pyruvate acetaldehydetransferase (decarboxylating) | H(+) + 2 pyruvate <=> CO(2) + 2-acetyllactate | intracellular | 2.2.1.6, 4.1.3.18 | Dtpsy_1340 or Dtpsy_1952 or Dtpsy_1953 or Dtpsy_2811 or MetaCyc_GHOO_1984_MONOMER or MetaCyc_GHOO_1985_MONOMER | -
2-Acetolactate methylmutase | 3-hydroxy-3-methyl-2-oxobutanoate <=> 2-acetyllactate | intracellular | 1.1.1.86, 5.4.99.3 | Dtpsy_1951 | -
R01652 | H(+) + (2S)-2-isopropyl-3-oxosuccinate(2-) <=> CO(2) + 4-methyl-2-oxopentanoate | intracellular | 1.1.1.85 | Dtpsy_2586 | -
L-Valine:NAD+ oxidoreductase(deaminating) | H(+) + NADH(2-) + NH4(+) + 3-methyl-2-oxobutanoate <=> L-valine zwitterion + H2O + NAD(+) | intracellular | 1.4.1.23, 1.4.1.9 | Dtpsy_0201 or Dtpsy_2560 | -
L-Isoleucine:NAD+ oxidoreductase(deaminating) | H2O + L-isoleucine zwitterion + NAD(+) <=> H(+) + NADH(2-) + NH4(+) + (S)-3-methyl-2-oxovalerate | intracellular | 1.4.1.9 | Dtpsy_0201 | -
L-threonine ammonia-lyase (2-oxobutanoate-forming) | NH4(+) + 2-oxobutanoate <=> L-threonine zwitterion | intracellular | 4.3.1.19 | Dtpsy_0099 or Dtpsy_0658 or Dtpsy_1698 or Dtpsy_3120 or MetaCyc_GHOO_99_MONOMER or MetaCyc_GHOO_660_MONOMER | -
(R)-2-Methylmalate hydro-lyase | H2O + citraconate(2-) <=> D-citramalate(2-) | intracellular | 4.2.1.35 | Dtpsy_2582 or Dtpsy_2585 | -